Bifidobacterium shunt in Limosilactobacillus reuteri
Subsystem of I49 (AGStecher/OMM12-Resource), a genome-scale metabolic model of Limosilactobacillus reuteri. It holds 28 reactions and 16 genes.

- D-Glucose + ATP -> H+ + ADP + D-glucose-6-phosphate in the cytosol. ATP:D-glucose 6-phosphotransferase (EC 2.7.1.1, 2.7.1.2), encoded by QQR14488_1.
- D-glucose-6-phosphate <-> D-fructose-6-phosphate in the cytosol. D-glucose-6-phosphate aldose-ketose-isomerase (EC 5.3.1.9), encoded by QQR15183_1.
- beta-D-Glucose 6-phosphate <-> D-fructose-6-phosphate in the cytosol. beta-D-Glucose 6-phosphate ketol-isomerase (EC 5.3.1.9), encoded by QQR15183_1.
- D-glucose-6-phosphate <-> beta-D-Glucose 6-phosphate in the cytosol. alpha-D-Glucose 6-phosphate ketol-isomerase (EC 5.3.1.9), encoded by QQR15183_1.
- ATP + Acetate <-> ADP + Acetylphosphate in the cytosol. ATP:acetate phosphotransferase (EC 2.7.2.1), encoded by QQR15037_1 or QQR15610_1.
- 2-Phospho-D-glycerate <-> H2O + Phosphoenolpyruvate in the cytosol. 2-phospho-D-glycerate hydro-lyase (phosphoenolpyruvate-forming) (EC 4.2.1.11), encoded by QQR15214_1.
- H+ + ADP + Phosphoenolpyruvate -> Pyruvate + ATP in the cytosol. ATP:pyruvate 2-O-phosphotransferase (EC 2.7.1.40), encoded by QQR14867_1.
- NAD + L-Lactate <-> H+ + Pyruvate + NADH in the cytosol. (S)-Lactate:NAD+ oxidoreductase (EC 1.1.1.27), encoded by QQR14427_1 or QQR14785_1 or QQR14899_1.
- H+ + Phosphoenolpyruvate + GDP -> Pyruvate + GTP in the cytosol. GTP:pyruvate 2-O-phosphotransferase (EC 2.7.1.40), encoded by QQR14867_1.
- H+ + Phosphoenolpyruvate + CDP -> Pyruvate + CTP in the cytosol. CTP:pyruvate 2-O-phosphotransferase (EC 2.7.1.40), encoded by QQR14867_1.
- H+ + UDP + Phosphoenolpyruvate -> Pyruvate + UTP in the cytosol. UTP:pyruvate 2-O-phosphotransferase (EC 2.7.1.40), encoded by QQR14867_1.
- H+ + Phosphoenolpyruvate + IDP -> Pyruvate + ITP in the cytosol. ITP:pyruvate 2-O-phosphotransferase (EC 2.7.1.40), encoded by QQR14867_1.
- H+ + Phosphoenolpyruvate + dADP -> Pyruvate + dATP in the cytosol. dATP:pyruvate 2-O-phosphotransferase (EC 2.7.1.40), encoded by QQR14867_1.
- H+ + Phosphoenolpyruvate + dGDP -> Pyruvate + dGTP in the cytosol. dGTP:pyruvate 2-O-phosphotransferase (EC 2.7.1.40), encoded by QQR14867_1.
- H+ + Phosphoenolpyruvate + NDP -> Pyruvate + NTP in the cytosol. NTP:pyruvate O2-phosphotransferase (EC 2.7.1.40), encoded by QQR14867_1.
- ribose-5-phosphate <-> D-Ribulose5-phosphate in the cytosol. D-ribose-5-phosphate aldose-ketose-isomerase (EC 5.3.1.6), encoded by QQR15308_1.
- D-Ribulose5-phosphate <-> D-Xylulose5-phosphate in the cytosol. D-Ribulose-5-phosphate 3-epimerase (EC 5.1.3.1), encoded by QQR14529_1.
- Phosphate + D-Xylulose5-phosphate -> H2O + Acetylphosphate + Glyceraldehyde3-phosphate in the cytosol. D-Xylulose 5-phosphate D-glyceraldehyde-3-phosphate-lyase (adding phosphate; acetyl-phosphate-forming) (EC 4.1.2.9), encoded by QQR14052_1.
- Phosphate + NAD + Glyceraldehyde3-phosphate <-> H+ + NADH + 1,3-Bisphospho-D-glycerate in the cytosol. D-Glyceraldehyde-3-phosphate:NAD+ oxidoreductase(phosphorylating) (EC 1.2.1.12), encoded by QQR15217_1.
- ATP + 3-Phosphoglycerate <-> ADP + 1,3-Bisphospho-D-glycerate in the cytosol. ATP:3-phospho-D-glycerate 1-phosphotransferase (EC 2.7.2.3), encoded by QQR15216_1.
- alpha-D-Ribose 5-phosphate <-> D-Ribulose5-phosphate in the cytosol. D-ribose-5-phosphate aldose-ketose-isomerase (EC 5.3.1.6), encoded by QQR15308_1.
- 2-Phospho-D-glycerate <-> 3-Phosphoglycerate in the cytosol. 2-Phospho-D-glycerate 2,3-phosphomutase (EC 5.4.2.11, 3.1.3.13), encoded by QQR15315_1 or QQR15446_1.
- ATP + beta-D-Glucose -> H+ + ADP + beta-D-Glucose 6-phosphate in the cytosol. ATP:beta-D-glucose 6-phosphotransferase (EC 2.7.1.1, 2.7.1.2), encoded by QQR14488_1.
- NAD + 3-Mercaptolactate <-> H+ + NADH + Mercaptopyruvate in the cytosol. 3-Mercaptolactate:NAD+ oxidoreductase (EC 1.1.1.27), encoded by QQR14427_1 or QQR14785_1 or QQR14899_1.
- 3-Phospho-D-erythronate <-> H2O + Phosphoenol-4-deoxy-3-tetrulosonate in the cytosol. 3-Phospho-D-erythronate hydro-lyase (EC 4.2.1.11), encoded by QQR15214_1.
- ATP + ALPHA-D-GLUCOSE -> H+ + ADP + 6-O-phosphonato-alpha-D-glucopyranose in the cytosol. ATP:alpha-D-glucose 6-phosphotransferase (EC 2.7.1.1, 2.7.1.2), encoded by QQR14488_1.
- 6-O-phosphonato-alpha-D-glucopyranose <-> 6-O-phosphonato-beta-D-fructofuranose in the cytosol. alpha-D-Glucose 6-phosphate ketol-isomerase (EC 5.3.1.9), encoded by QQR15183_1.
- L-ribulose-5-phosphate <-> L-Xylulose 5-phosphate in the cytosol. Ribulose Phosphate 3 Epimerase (EC 5.1.3.1), encoded by QQR14529_1.